Rhodosporidium toruloides-GEM_v1.3.0 (ranaabarghout/kinGEMs): Lipoic acid metabolism
Organism: Rhodotorula toruloides NP11
5 reactions and 3 genes.
The model file names no subsystems; reactions are grouped by the subsystem or pathway that their identifiers have in BiGG, VMH, KEGG or MetaCyc, so a group may be only a fragment of its pathway.

reaction | equation | compartment | EC | gene rule | PMID
Putative lipoate-protein ligase A (EC 6.3.1.20) (Altered inheritance rate of mitochondria protein 22) | ATP + H+ + (R)-Lipoate → diphosphate + Lipoyl-AMP | cytoplasm | 6.3.1.20 | RHTO_07201 | -
octanoyl-[acp]:protein N6-octanoyltransferase | octanoyl-ACP + Apoprotein → ACP1 + Protein N6-(octanoyl)lysine | mitochondrion | 2.3.1.181 | RHTO_05417 | -
protein N6-(octanoyl)lysine:sulfur sulfurtransferase | 2 S-adenosyl-L-methionine + Protein N6-(octanoyl)lysine + 2 Sulfur donor → 2 L-methionine + Protein N6-(lipoyl)lysine + 2 5'-Deoxyadenosine | mitochondrion | 2.8.1.8 | RHTO_03571 | -
octanoyl-[acp]:sulfur sulfurtransferase | octanoyl-ACP + 2 S-adenosyl-L-methionine + 2 Sulfur donor → 2 L-methionine + Lipoyl-[acp] + 2 5'-Deoxyadenosine | mitochondrion | 2.8.1.8 | RHTO_03571 | -
lipoyl-[acp]:protein N6-lipoyltransferase | Apoprotein + Lipoyl-[acp] → ACP1 + Protein N6-(lipoyl)lysine | mitochondrion | 2.3.1.181 | RHTO_05417 | -